One subsystem of The Consensus Genome-Scale Metabolic Model of Yeast (hongzhonglu/digital_cell_course), a genome-scale metabolic model of Saccharomyces cerevisiae S288C: 271 reactions and 21 genes (part 3 of 3).

169. diacylglycerol acyltransferase (1-18:0, 2-18:1, 3-18:0), ER membrane, EC 2.3.1.20, 2.3.1.22, 2.3.1.26
   stearoyl-CoA + diglyceride (1-18:0, 2-18:1) -> CoA + triglyceride (1-18:0, 2-18:1, 3-18:0)  (endoplasmic reticulum membrane)
   Genes: ARE1 or ARE2 or DGA1
   Evidence: PMID 22345606

170. diacylglycerol acyltransferase (1-18:0, 2-18:1, 3-18:1), ER membrane, EC 2.3.1.20, 2.3.1.22, 2.3.1.26
   oleoyl-CoA + diglyceride (1-18:0, 2-18:1) -> CoA + triglyceride (1-18:0, 2-18:1, 3-18:1)  (endoplasmic reticulum membrane)
   Genes: ARE1 or ARE2 or DGA1
   Evidence: PMID 22345606

171. 1-acyl-sn-glycerol-3-phosphate acyltransferase (1-18:1, 2-18:1), ER membrane, EC 2.3.1.23, 2.3.1.51
   oleoyl-CoA + 1-acyl-sn-glycerol 3-phosphate (18:1) -> CoA + phosphatidate (1-18:1, 2-18:1)  (endoplasmic reticulum membrane)
   Genes: SLC1 or ALE1
   Evidence: PMID 22345606

172. PA phosphatase (1-18:1, 2-18:1), ER membrane, EC 3.1.3.4
   H2O + phosphatidate (1-18:1, 2-18:1) -> 2 H+ + phosphate + diglyceride (1-18:1, 2-18:1)  (endoplasmic reticulum membrane)
   Genes: PAH1
   Evidence: PMID 22345606
   Note: model.S(1281,1043) curated (PR #222)

173. diacylglycerol acyltransferase (1-18:1, 2-18:1, 3-16:0), ER membrane, EC 2.3.1.20, 2.3.1.22, 2.3.1.26
   palmitoyl-CoA + diglyceride (1-18:1, 2-18:1) -> CoA + triglyceride (1-18:1, 2-18:1, 3-16:0)  (endoplasmic reticulum membrane)
   Genes: ARE1 or ARE2 or DGA1
   Evidence: PMID 22345606

174. diacylglycerol acyltransferase (1-18:1, 2-18:1, 3-16:1), ER membrane, EC 2.3.1.20, 2.3.1.22, 2.3.1.26
   palmitoleoyl-CoA(4-) + diglyceride (1-18:1, 2-18:1) -> CoA + triglyceride (1-18:1, 2-18:1, 3-16:1)  (endoplasmic reticulum membrane)
   Genes: ARE1 or ARE2 or DGA1
   Evidence: PMID 22345606

175. diacylglycerol acyltransferase (1-18:1, 2-18:1, 3-18:0), ER membrane, EC 2.3.1.20, 2.3.1.22, 2.3.1.26
   stearoyl-CoA + diglyceride (1-18:1, 2-18:1) -> CoA + triglyceride (1-18:1, 2-18:1, 3-18:0)  (endoplasmic reticulum membrane)
   Genes: ARE1 or ARE2 or DGA1
   Evidence: PMID 22345606

176. diacylglycerol acyltransferase (1-18:1, 2-18:1, 3-18:1), ER membrane, EC 2.3.1.20, 2.3.1.22, 2.3.1.26
   oleoyl-CoA + diglyceride (1-18:1, 2-18:1) -> CoA + triglyceride (1-18:1, 2-18:1, 3-18:1)  (endoplasmic reticulum membrane)
   Genes: ARE1 or ARE2 or DGA1
   Evidence: PMID 22345606

177. 1-acyl-sn-glycerol-3-phosphate acyltransferase (1-16:0, 2-18:1), lipid particle, EC 2.3.1.51, 3.1.1.3
   oleoyl-CoA + 1-acyl-sn-glycerol 3-phosphate (16:0) -> CoA + phosphatidate (1-16:0, 2-18:1)  (lipid particle)
   Genes: SLC1 or TGL4 or TGL5
   Evidence: PMID 22345606

178. 1-acyl-sn-glycerol-3-phosphate acyltransferase (1-16:1, 2-18:1), lipid particle, EC 2.3.1.51, 3.1.1.3
   oleoyl-CoA + 1-acyl-sn-glycerol 3-phosphate (16:1) -> CoA + phosphatidate (1-16:1, 2-18:1)  (lipid particle)
   Genes: SLC1 or TGL4 or TGL5
   Evidence: PMID 22345606

179. 1-acyl-sn-glycerol-3-phosphate acyltransferase (1-18:0, 2-18:1), lipid particle, EC 2.3.1.51, 3.1.1.3
   oleoyl-CoA + 1-acyl-sn-glycerol 3-phosphate (18:0) -> CoA + phosphatidate (1-18:0, 2-18:1)  (lipid particle)
   Genes: SLC1 or TGL4 or TGL5
   Evidence: PMID 22345606

180. 1-acyl-sn-glycerol-3-phosphate acyltransferase (1-18:1, 2-18:1), lipid particle, EC 2.3.1.51, 3.1.1.3
   oleoyl-CoA + 1-acyl-sn-glycerol 3-phosphate (18:1) -> CoA + phosphatidate (1-18:1, 2-18:1)  (lipid particle)
   Genes: SLC1 or TGL4 or TGL5
   Evidence: PMID 22345606

181. PA phosphatase (1-18:1, 2-16:1), ER membrane, EC 3.1.3.4
   H2O + phosphatidate (1-18:1, 2-16:1) -> 2 H+ + phosphate + diglyceride (1-18:1, 2-16:1)  (endoplasmic reticulum membrane)
   Genes: PAH1
   Evidence: PMID 22345606
   Note: model.S(1281,1042) curated (PR #222)

182. diacylglycerol acyltransferase (1-18:1, 2-16:1, 3-16:0), ER membrane, EC 2.3.1.20, 2.3.1.22, 2.3.1.26
   palmitoyl-CoA + diglyceride (1-18:1, 2-16:1) -> CoA + triglyceride (1-18:1, 2-16:1, 3-16:0)  (endoplasmic reticulum membrane)
   Genes: ARE1 or ARE2 or DGA1
   Evidence: PMID 22345606

183. diacylglycerol acyltransferase (1-18:1, 2-16:1, 3-16:1), ER membrane, EC 2.3.1.20, 2.3.1.22, 2.3.1.26
   palmitoleoyl-CoA(4-) + diglyceride (1-18:1, 2-16:1) -> CoA + triglyceride (1-18:1, 2-16:1, 3-16:1)  (endoplasmic reticulum membrane)
   Genes: ARE1 or ARE2 or DGA1
   Evidence: PMID 22345606

184. diacylglycerol acyltransferase (1-18:1, 2-16:1, 3-18:0), ER membrane, EC 2.3.1.20, 2.3.1.22, 2.3.1.26
   stearoyl-CoA + diglyceride (1-18:1, 2-16:1) -> CoA + triglyceride (1-18:1, 2-16:1, 3-18:0)  (endoplasmic reticulum membrane)
   Genes: ARE1 or ARE2 or DGA1
   Evidence: PMID 22345606

185. diacylglycerol acyltransferase (1-18:1, 2-16:1, 3-18:1), ER membrane, EC 2.3.1.20, 2.3.1.22, 2.3.1.26
   oleoyl-CoA + diglyceride (1-18:1, 2-16:1) -> CoA + triglyceride (1-18:1, 2-16:1, 3-18:1)  (endoplasmic reticulum membrane)
   Genes: ARE1 or ARE2 or DGA1
   Evidence: PMID 22345606

186. MAG lipase (1-16:0), lipid particle, EC 3.1.1.23
   H2O + 1-monoglyceride (16:0) -> H+ + palmitate + glycerol  (lipid particle)
   Genes: YJU3
   Evidence: PMID 22345606

187. MAG lipase (1-16:1), lipid particle, EC 3.1.1.23
   H2O + 1-monoglyceride (16:1) -> H+ + palmitoleate + glycerol  (lipid particle)
   Genes: YJU3
   Evidence: PMID 22345606

188. MAG lipase (1-18:0), lipid particle, EC 3.1.1.23
   H2O + 1-monoglyceride (18:0) -> H+ + stearate + glycerol  (lipid particle)
   Genes: YJU3
   Evidence: PMID 22345606

189. MAG lipase (1-18:1), lipid particle, EC 3.1.1.23
   H2O + 1-monoglyceride (18:1) -> H+ + oleate + glycerol  (lipid particle)
   Genes: YJU3
   Evidence: PMID 22345606

190. PA kinase (1-16:0, 2-16:1), Golgi membrane
   phosphatidate (1-16:0, 2-16:1) + H+ + ATP <-> ADP + 1,2-diacylglycerol 3-diphosphate (1-16:0, 2-16:1)  (Golgi membrane)
   Note: model.S(1640,2934) curated (PR #222)

191. PA kinase (1-16:1, 2-16:1), Golgi membrane
   phosphatidate (1-16:1, 2-16:1) + H+ + ATP <-> ADP + 1,2-diacylglycerol 3-diphosphate (1-16:1, 2-16:1)  (Golgi membrane)
   Note: model.S(1640,2935) curated (PR #222)

192. PA kinase (1-18:0, 2-16:1), Golgi membrane
   phosphatidate (1-18:0, 2-16:1) + H+ + ATP <-> ADP + 1,2-diacylglycerol 3-diphosphate (1-18:0, 2-16:1)  (Golgi membrane)
   Note: model.S(1640,2936) curated (PR #222)

193. PA kinase (1-18:1, 2-16:1), Golgi membrane
   phosphatidate (1-18:1, 2-16:1) + H+ + ATP <-> ADP + 1,2-diacylglycerol 3-diphosphate (1-18:1, 2-16:1)  (Golgi membrane)
   Note: model.S(1640,2937) curated (PR #222)

194. PA kinase (1-16:0, 2-18:1), Golgi membrane
   phosphatidate (1-16:0, 2-18:1) + H+ + ATP <-> ADP + 1,2-diacylglycerol 3-diphosphate (1-16:0, 2-18:1)  (Golgi membrane)
   Note: model.S(1640,2938) curated (PR #222)

195. PA kinase (1-16:1, 2-18:1), Golgi membrane
   phosphatidate (1-16:1, 2-18:1) + H+ + ATP <-> ADP + 1,2-diacylglycerol 3-diphosphate (1-16:1, 2-18:1)  (Golgi membrane)
   Note: model.S(1640,2939) curated (PR #222)

196. PA kinase (1-18:0, 2-18:1), Golgi membrane
   phosphatidate (1-18:0, 2-18:1) + H+ + ATP <-> ADP + 1,2-diacylglycerol 3-diphosphate (1-18:0, 2-18:1)  (Golgi membrane)
   Note: model.S(1640,2940) curated (PR #222)

197. PA kinase (1-18:1, 2-18:1), Golgi membrane
   phosphatidate (1-18:1, 2-18:1) + H+ + ATP <-> ADP + 1,2-diacylglycerol 3-diphosphate (1-18:1, 2-18:1)  (Golgi membrane)
   Note: model.S(1640,2941) curated (PR #222)

198. PA kinase (1-16:0, 2-16:1), vacuolar membrane
   phosphatidate (1-16:0, 2-16:1) + H+ + ATP <-> ADP + 1,2-diacylglycerol 3-diphosphate (1-16:0, 2-16:1)  (vacuolar membrane)
   Note: model.S(1658,2942) curated (PR #222)

199. PA kinase (1-16:1, 2-16:1), vacuolar membrane
   phosphatidate (1-16:1, 2-16:1) + H+ + ATP <-> ADP + 1,2-diacylglycerol 3-diphosphate (1-16:1, 2-16:1)  (vacuolar membrane)
   Note: model.S(1658,2943) curated (PR #222)

200. PA kinase (1-18:0, 2-16:1), vacuolar membrane
   phosphatidate (1-18:0, 2-16:1) + H+ + ATP <-> ADP + 1,2-diacylglycerol 3-diphosphate (1-18:0, 2-16:1)  (vacuolar membrane)
   Note: model.S(1658,2944) curated (PR #222)

201. PA kinase (1-18:1, 2-16:1), vacuolar membrane
   phosphatidate (1-18:1, 2-16:1) + H+ + ATP <-> ADP + 1,2-diacylglycerol 3-diphosphate (1-18:1, 2-16:1)  (vacuolar membrane)
   Note: model.S(1658,2945) curated (PR #222)

202. PA kinase (1-16:0, 2-18:1), vacuolar membrane
   phosphatidate (1-16:0, 2-18:1) + H+ + ATP <-> ADP + 1,2-diacylglycerol 3-diphosphate (1-16:0, 2-18:1)  (vacuolar membrane)
   Note: model.S(1658,2946) curated (PR #222)

203. PA kinase (1-16:1, 2-18:1), vacuolar membrane
   phosphatidate (1-16:1, 2-18:1) + H+ + ATP <-> ADP + 1,2-diacylglycerol 3-diphosphate (1-16:1, 2-18:1)  (vacuolar membrane)
   Note: model.S(1658,2947) curated (PR #222)

204. PA kinase (1-18:0, 2-18:1), vacuolar membrane
   phosphatidate (1-18:0, 2-18:1) + H+ + ATP <-> ADP + 1,2-diacylglycerol 3-diphosphate (1-18:0, 2-18:1)  (vacuolar membrane)
   Note: model.S(1658,2948) curated (PR #222)

205. PA kinase (1-18:1, 2-18:1), vacuolar membrane
   phosphatidate (1-18:1, 2-18:1) + H+ + ATP <-> ADP + 1,2-diacylglycerol 3-diphosphate (1-18:1, 2-18:1)  (vacuolar membrane)
   Note: model.S(1658,2949) curated (PR #222)

206. Glycerol-2-phosphate phosphohydrolase, EC 3.1.3.19
   H2O + glycerol 2-phosphate(2-) -> glycerol + phosphate  (cytoplasm)
   KEGG R01043; MetaNetX MNXR99852
   Note: added after the Biolog update (PR #149); rhea:13105;glycerol 2-phosphate(2-)_P Source

207. glycerol-1-phosphate phosphohydrolase
   H2O + glycerol 1-phosphate -> glycerol + phosphate  (cytoplasm)
   Genes: GPP1 or GPP2
   KEGG R08658; MetaNetX MNXR112173
   Note: added after the Biolog update (PR #149); glycerol 1-phosphate_P Source

208. diacylglycerol acyltransferase (1-16:0, 2-16:1, 3-16:0), lipid particle, EC 2.3.1.20, 2.3.1.22
   palmitoyl-CoA + diglyceride (1-16:0, 2-16:1) -> CoA + triglyceride (1-16:0, 2-16:1, 3-16:0)  (lipid particle)
   Genes: DGA1
   Evidence: PMID 22345606

209. TAG lipase (1-16:0, 2-16:1, 3-16:0), lipid particle, EC 3.1.1.-, 3.1.1.3
   triglyceride (1-16:0, 2-16:1, 3-16:0) + H2O -> H+ + palmitate + diglyceride (1-16:0, 2-16:1)  (lipid particle)
   Genes: LDH1 or TGL4 or TGL3 or TGL5 or ATG15
   Evidence: PMID 22345606

210. diacylglycerol acyltransferase (1-16:0, 2-16:1, 3-16:1), lipid particle, EC 2.3.1.20, 2.3.1.22
   palmitoleoyl-CoA(4-) + diglyceride (1-16:0, 2-16:1) -> CoA + triglyceride (1-16:0, 2-16:1, 3-16:1)  (lipid particle)
   Genes: DGA1
   Evidence: PMID 22345606

211. TAG lipase (1-16:0, 2-16:1, 3-16:1), lipid particle, EC 3.1.1.-, 3.1.1.3
   triglyceride (1-16:0, 2-16:1, 3-16:1) + H2O -> H+ + palmitoleate + diglyceride (1-16:0, 2-16:1)  (lipid particle)
   Genes: LDH1 or TGL4 or TGL3 or TGL5
   Evidence: PMID 22345606

212. diacylglycerol acyltransferase (1-16:0, 2-16:1, 3-18:0), lipid particle, EC 2.3.1.20, 2.3.1.22
   stearoyl-CoA + diglyceride (1-16:0, 2-16:1) -> CoA + triglyceride (1-16:0, 2-16:1, 3-18:0)  (lipid particle)
   Genes: DGA1
   Evidence: PMID 22345606

213. TAG lipase (1-16:0, 2-16:1, 3-18:0), lipid particle, EC 3.1.1.-, 3.1.1.3
   triglyceride (1-16:0, 2-16:1, 3-18:0) + H2O -> H+ + stearate + diglyceride (1-16:0, 2-16:1)  (lipid particle)
   Genes: LDH1 or TGL4 or TGL3 or TGL5
   Evidence: PMID 22345606

214. diacylglycerol acyltransferase (1-16:0, 2-16:1, 3-18:1), lipid particle, EC 2.3.1.20, 2.3.1.22
   oleoyl-CoA + diglyceride (1-16:0, 2-16:1) -> CoA + triglyceride (1-16:0, 2-16:1, 3-18:1)  (lipid particle)
   Genes: DGA1
   Evidence: PMID 22345606

215. TAG lipase (1-16:0, 2-16:1, 3-18:1), lipid particle, EC 3.1.1.-, 3.1.1.3
   triglyceride (1-16:0, 2-16:1, 3-18:1) + H2O -> H+ + oleate + diglyceride (1-16:0, 2-16:1)  (lipid particle)
   Genes: LDH1 or TGL4 or TGL3 or TGL5
   Evidence: PMID 22345606

216. diacylglycerol acyltransferase (1-16:0, 2-18:1, 3-16:0), lipid particle, EC 2.3.1.20, 2.3.1.22
   palmitoyl-CoA + diglyceride (1-16:0, 2-18:1) -> CoA + triglyceride (1-16:0, 2-18:1, 3-16:0)  (lipid particle)
   Genes: DGA1
   Evidence: PMID 22345606

217. TAG lipase (1-16:0, 2-18:1, 3-16:0), lipid particle, EC 3.1.1.-, 3.1.1.3
   triglyceride (1-16:0, 2-18:1, 3-16:0) + H2O -> H+ + palmitate + diglyceride (1-16:0, 2-18:1)  (lipid particle)
   Genes: LDH1 or TGL4 or TGL3 or TGL5
   Evidence: PMID 22345606

218. diacylglycerol acyltransferase (1-16:0, 2-18:1, 3-16:1), lipid particle, EC 2.3.1.20, 2.3.1.22
   palmitoleoyl-CoA(4-) + diglyceride (1-16:0, 2-18:1) -> CoA + triglyceride (1-16:0, 2-18:1, 3-16:1)  (lipid particle)
   Genes: DGA1
   Evidence: PMID 22345606

219. TAG lipase (1-16:0, 2-18:1, 3-16:1), lipid particle, EC 3.1.1.-, 3.1.1.3
   triglyceride (1-16:0, 2-18:1, 3-16:1) + H2O -> H+ + palmitoleate + diglyceride (1-16:0, 2-18:1)  (lipid particle)
   Genes: LDH1 or TGL4 or TGL3 or TGL5
   Evidence: PMID 22345606

220. diacylglycerol acyltransferase (1-16:0, 2-18:1, 3-18:0), lipid particle, EC 2.3.1.20, 2.3.1.22
   stearoyl-CoA + diglyceride (1-16:0, 2-18:1) -> CoA + triglyceride (1-16:0, 2-18:1, 3-18:0)  (lipid particle)
   Genes: DGA1
   Evidence: PMID 22345606

221. TAG lipase (1-16:0, 2-18:1, 3-18:0), lipid particle, EC 3.1.1.-, 3.1.1.3
   triglyceride (1-16:0, 2-18:1, 3-18:0) + H2O -> H+ + stearate + diglyceride (1-16:0, 2-18:1)  (lipid particle)
   Genes: LDH1 or TGL4 or TGL3 or TGL5
   Evidence: PMID 22345606

222. diacylglycerol acyltransferase (1-16:0, 2-18:1, 3-18:1), lipid particle, EC 2.3.1.20, 2.3.1.22
   oleoyl-CoA + diglyceride (1-16:0, 2-18:1) -> CoA + triglyceride (1-16:0, 2-18:1, 3-18:1)  (lipid particle)
   Genes: DGA1
   Evidence: PMID 22345606

223. TAG lipase (1-16:0, 2-18:1, 3-18:1), lipid particle, EC 3.1.1.-, 3.1.1.3
   triglyceride (1-16:0, 2-18:1, 3-18:1) + H2O -> H+ + oleate + diglyceride (1-16:0, 2-18:1)  (lipid particle)
   Genes: LDH1 or TGL4 or TGL3 or TGL5
   Evidence: PMID 22345606

224. diacylglycerol acyltransferase (1-16:1, 2-16:1, 3-16:0), lipid particle, EC 2.3.1.20, 2.3.1.22
   palmitoyl-CoA + diglyceride (1-16:1, 2-16:1) -> CoA + triglyceride (1-16:1, 2-16:1, 3-16:0)  (lipid particle)
   Genes: DGA1
   Evidence: PMID 22345606

225. TAG lipase (1-16:1, 2-16:1, 3-16:0), lipid particle, EC 3.1.1.-, 3.1.1.3
   triglyceride (1-16:1, 2-16:1, 3-16:0) + H2O -> H+ + palmitate + diglyceride (1-16:1, 2-16:1)  (lipid particle)
   Genes: LDH1 or TGL4 or TGL3 or TGL5
   Evidence: PMID 22345606

226. diacylglycerol acyltransferase (1-16:1, 2-16:1, 3-16:1), lipid particle, EC 2.3.1.20, 2.3.1.22
   palmitoleoyl-CoA(4-) + diglyceride (1-16:1, 2-16:1) -> CoA + triglyceride (1-16:1, 2-16:1, 3-16:1)  (lipid particle)
   Genes: DGA1
   Evidence: PMID 22345606

227. TAG lipase (1-16:1, 2-16:1, 3-16:1), lipid particle, EC 3.1.1.-, 3.1.1.3
   triglyceride (1-16:1, 2-16:1, 3-16:1) + H2O -> H+ + palmitoleate + diglyceride (1-16:1, 2-16:1)  (lipid particle)
   Genes: LDH1 or TGL4 or TGL3 or TGL5
   Evidence: PMID 22345606

228. diacylglycerol acyltransferase (1-16:1, 2-16:1, 3-18:0), lipid particle, EC 2.3.1.20, 2.3.1.22
   stearoyl-CoA + diglyceride (1-16:1, 2-16:1) -> CoA + triglyceride (1-16:1, 2-16:1, 3-18:0)  (lipid particle)
   Genes: DGA1
   Evidence: PMID 22345606

229. TAG lipase (1-16:1, 2-16:1, 3-18:0), lipid particle, EC 3.1.1.-, 3.1.1.3
   triglyceride (1-16:1, 2-16:1, 3-18:0) + H2O -> H+ + stearate + diglyceride (1-16:1, 2-16:1)  (lipid particle)
   Genes: LDH1 or TGL4 or TGL3 or TGL5
   Evidence: PMID 22345606

230. diacylglycerol acyltransferase (1-16:1, 2-16:1, 3-18:1), lipid particle, EC 2.3.1.20, 2.3.1.22
   oleoyl-CoA + diglyceride (1-16:1, 2-16:1) -> CoA + triglyceride (1-16:1, 2-16:1, 3-18:1)  (lipid particle)
   Genes: DGA1
   Evidence: PMID 22345606

231. TAG lipase (1-16:1, 2-16:1, 3-18:1), lipid particle, EC 3.1.1.-, 3.1.1.3
   triglyceride (1-16:1, 2-16:1, 3-18:1) + H2O -> H+ + oleate + diglyceride (1-16:1, 2-16:1)  (lipid particle)
   Genes: LDH1 or TGL4 or TGL3 or TGL5
   Evidence: PMID 22345606

232. diacylglycerol acyltransferase (1-16:1, 2-18:1, 3-16:0), lipid particle, EC 2.3.1.20, 2.3.1.22
   palmitoyl-CoA + diglyceride (1-16:1, 2-18:1) -> CoA + triglyceride (1-16:1, 2-18:1, 3-16:0)  (lipid particle)
   Genes: DGA1
   Evidence: PMID 22345606

233. TAG lipase (1-16:1, 2-18:1, 3-16:0), lipid particle, EC 3.1.1.-, 3.1.1.3
   triglyceride (1-16:1, 2-18:1, 3-16:0) + H2O -> H+ + palmitate + diglyceride (1-16:1, 2-18:1)  (lipid particle)
   Genes: LDH1 or TGL4 or TGL3 or TGL5
   Evidence: PMID 22345606

234. diacylglycerol acyltransferase (1-16:1, 2-18:1, 3-16:1), lipid particle, EC 2.3.1.20, 2.3.1.22
   palmitoleoyl-CoA(4-) + diglyceride (1-16:1, 2-18:1) -> CoA + triglyceride (1-16:1, 2-18:1, 3-16:1)  (lipid particle)
   Genes: DGA1
   Evidence: PMID 22345606

235. TAG lipase (1-16:1, 2-18:1, 3-16:1), lipid particle, EC 3.1.1.-, 3.1.1.3
   triglyceride (1-16:1, 2-18:1, 3-16:1) + H2O -> H+ + palmitoleate + diglyceride (1-16:1, 2-18:1)  (lipid particle)
   Genes: LDH1 or TGL4 or TGL3 or TGL5
   Evidence: PMID 22345606

236. diacylglycerol acyltransferase (1-16:1, 2-18:1, 3-18:0), lipid particle, EC 2.3.1.20, 2.3.1.22
   stearoyl-CoA + diglyceride (1-16:1, 2-18:1) -> CoA + triglyceride (1-16:1, 2-18:1, 3-18:0)  (lipid particle)
   Genes: DGA1
   Evidence: PMID 22345606

237. TAG lipase (1-16:1, 2-18:1, 3-18:0), lipid particle, EC 3.1.1.-, 3.1.1.3
   triglyceride (1-16:1, 2-18:1, 3-18:0) + H2O -> H+ + stearate + diglyceride (1-16:1, 2-18:1)  (lipid particle)
   Genes: LDH1 or TGL4 or TGL3 or TGL5
   Evidence: PMID 22345606

238. diacylglycerol acyltransferase (1-16:1, 2-18:1, 3-18:1), lipid particle, EC 2.3.1.20, 2.3.1.22
   oleoyl-CoA + diglyceride (1-16:1, 2-18:1) -> CoA + triglyceride (1-16:1, 2-18:1, 3-18:1)  (lipid particle)
   Genes: DGA1
   Evidence: PMID 22345606

239. TAG lipase (1-16:1, 2-18:1, 3-18:1), lipid particle, EC 3.1.1.-, 3.1.1.3
   triglyceride (1-16:1, 2-18:1, 3-18:1) + H2O -> H+ + oleate + diglyceride (1-16:1, 2-18:1)  (lipid particle)
   Genes: LDH1 or TGL4 or TGL3 or TGL5
   Evidence: PMID 22345606

240. diacylglycerol acyltransferase (1-18:0, 2-16:1, 3-16:0), lipid particle, EC 2.3.1.20, 2.3.1.22
   palmitoyl-CoA + diglyceride (1-18:0, 2-16:1) -> CoA + triglyceride (1-18:0, 2-16:1, 3-16:0)  (lipid particle)
   Genes: DGA1
   Evidence: PMID 22345606

241. TAG lipase (1-18:0, 2-16:1, 3-16:0), lipid particle, EC 3.1.1.-, 3.1.1.3
   triglyceride (1-18:0, 2-16:1, 3-16:0) + H2O -> H+ + palmitate + diglyceride (1-18:0, 2-16:1)  (lipid particle)
   Genes: LDH1 or TGL4 or TGL3 or TGL5
   Evidence: PMID 22345606

242. diacylglycerol acyltransferase (1-18:0, 2-16:1, 3-16:1), lipid particle, EC 2.3.1.20, 2.3.1.22
   palmitoleoyl-CoA(4-) + diglyceride (1-18:0, 2-16:1) -> CoA + triglyceride (1-18:0, 2-16:1, 3-16:1)  (lipid particle)
   Genes: DGA1
   Evidence: PMID 22345606

243. TAG lipase (1-18:0, 2-16:1, 3-16:1), lipid particle, EC 3.1.1.-, 3.1.1.3
   triglyceride (1-18:0, 2-16:1, 3-16:1) + H2O -> H+ + palmitoleate + diglyceride (1-18:0, 2-16:1)  (lipid particle)
   Genes: LDH1 or TGL4 or TGL3 or TGL5
   Evidence: PMID 22345606

244. diacylglycerol acyltransferase (1-18:0, 2-16:1, 3-18:0), lipid particle, EC 2.3.1.20, 2.3.1.22
   stearoyl-CoA + diglyceride (1-18:0, 2-16:1) -> CoA + triglyceride (1-18:0, 2-16:1, 3-18:0)  (lipid particle)
   Genes: DGA1
   Evidence: PMID 22345606

245. TAG lipase (1-18:0, 2-16:1, 3-18:0), lipid particle, EC 3.1.1.-, 3.1.1.3
   triglyceride (1-18:0, 2-16:1, 3-18:0) + H2O -> H+ + stearate + diglyceride (1-18:0, 2-16:1)  (lipid particle)
   Genes: LDH1 or TGL4 or TGL3 or TGL5
   Evidence: PMID 22345606

246. diacylglycerol acyltransferase (1-18:0, 2-16:1, 3-18:1), lipid particle, EC 2.3.1.20, 2.3.1.22
   oleoyl-CoA + diglyceride (1-18:0, 2-16:1) -> CoA + triglyceride (1-18:0, 2-16:1, 3-18:1)  (lipid particle)
   Genes: DGA1
   Evidence: PMID 22345606

247. TAG lipase (1-18:0, 2-16:1, 3-18:1), lipid particle, EC 3.1.1.-, 3.1.1.3
   triglyceride (1-18:0, 2-16:1, 3-18:1) + H2O -> H+ + oleate + diglyceride (1-18:0, 2-16:1)  (lipid particle)
   Genes: LDH1 or TGL4 or TGL3 or TGL5
   Evidence: PMID 22345606

248. diacylglycerol acyltransferase (1-18:0, 2-18:1, 3-16:0), lipid particle, EC 2.3.1.20, 2.3.1.22
   palmitoyl-CoA + diglyceride (1-18:0, 2-18:1) -> CoA + triglyceride (1-18:0, 2-18:1, 3-16:0)  (lipid particle)
   Genes: DGA1
   Evidence: PMID 22345606

249. TAG lipase (1-18:0, 2-18:1, 3-16:0), lipid particle, EC 3.1.1.-, 3.1.1.3
   triglyceride (1-18:0, 2-18:1, 3-16:0) + H2O -> H+ + palmitate + diglyceride (1-18:0, 2-18:1)  (lipid particle)
   Genes: LDH1 or TGL4 or TGL3 or TGL5
   Evidence: PMID 22345606

250. diacylglycerol acyltransferase (1-18:0, 2-18:1, 3-16:1), lipid particle, EC 2.3.1.20, 2.3.1.22
   palmitoleoyl-CoA(4-) + diglyceride (1-18:0, 2-18:1) -> CoA + triglyceride (1-18:0, 2-18:1, 3-16:1)  (lipid particle)
   Genes: DGA1
   Evidence: PMID 22345606

251. TAG lipase (1-18:0, 2-18:1, 3-16:1), lipid particle, EC 3.1.1.-, 3.1.1.3
   triglyceride (1-18:0, 2-18:1, 3-16:1) + H2O -> H+ + palmitoleate + diglyceride (1-18:0, 2-18:1)  (lipid particle)
   Genes: LDH1 or TGL4 or TGL3 or TGL5
   Evidence: PMID 22345606

252. diacylglycerol acyltransferase (1-18:0, 2-18:1, 3-18:0), lipid particle, EC 2.3.1.20, 2.3.1.22
   stearoyl-CoA + diglyceride (1-18:0, 2-18:1) -> CoA + triglyceride (1-18:0, 2-18:1, 3-18:0)  (lipid particle)
   Genes: DGA1
   Evidence: PMID 22345606

253. TAG lipase (1-18:0, 2-18:1, 3-18:0), lipid particle, EC 3.1.1.-, 3.1.1.3
   triglyceride (1-18:0, 2-18:1, 3-18:0) + H2O -> H+ + stearate + diglyceride (1-18:0, 2-18:1)  (lipid particle)
   Genes: LDH1 or TGL4 or TGL3 or TGL5
   Evidence: PMID 22345606

254. diacylglycerol acyltransferase (1-18:0, 2-18:1, 3-18:1), lipid particle, EC 2.3.1.20, 2.3.1.22
   oleoyl-CoA + diglyceride (1-18:0, 2-18:1) -> CoA + triglyceride (1-18:0, 2-18:1, 3-18:1)  (lipid particle)
   Genes: DGA1
   Evidence: PMID 22345606

255. TAG lipase (1-18:0, 2-18:1, 3-18:1), lipid particle, EC 3.1.1.-, 3.1.1.3
   triglyceride (1-18:0, 2-18:1, 3-18:1) + H2O -> H+ + oleate + diglyceride (1-18:0, 2-18:1)  (lipid particle)
   Genes: LDH1 or TGL4 or TGL3 or TGL5
   Evidence: PMID 22345606

256. diacylglycerol acyltransferase (1-18:1, 2-16:1, 3-16:0), lipid particle, EC 2.3.1.20, 2.3.1.22
   palmitoyl-CoA + diglyceride (1-18:1, 2-16:1) -> CoA + triglyceride (1-18:1, 2-16:1, 3-16:0)  (lipid particle)
   Genes: DGA1
   Evidence: PMID 22345606

257. TAG lipase (1-18:1, 2-16:1, 3-16:0), lipid particle, EC 3.1.1.-, 3.1.1.3
   triglyceride (1-18:1, 2-16:1, 3-16:0) + H2O -> H+ + palmitate + diglyceride (1-18:1, 2-16:1)  (lipid particle)
   Genes: LDH1 or TGL4 or TGL3 or TGL5
   Evidence: PMID 22345606

258. diacylglycerol acyltransferase (1-18:1, 2-16:1, 3-16:1), lipid particle, EC 2.3.1.20, 2.3.1.22
   palmitoleoyl-CoA(4-) + diglyceride (1-18:1, 2-16:1) -> CoA + triglyceride (1-18:1, 2-16:1, 3-16:1)  (lipid particle)
   Genes: DGA1
   Evidence: PMID 22345606

259. TAG lipase (1-18:1, 2-16:1, 3-16:1), lipid particle, EC 3.1.1.-, 3.1.1.3
   triglyceride (1-18:1, 2-16:1, 3-16:1) + H2O -> H+ + palmitoleate + diglyceride (1-18:1, 2-16:1)  (lipid particle)
   Genes: LDH1 or TGL4 or TGL3 or TGL5
   Evidence: PMID 22345606

260. diacylglycerol acyltransferase (1-18:1, 2-16:1, 3-18:0), lipid particle, EC 2.3.1.20, 2.3.1.22
   stearoyl-CoA + diglyceride (1-18:1, 2-16:1) -> CoA + triglyceride (1-18:1, 2-16:1, 3-18:0)  (lipid particle)
   Genes: DGA1
   Evidence: PMID 22345606

261. TAG lipase (1-18:1, 2-16:1, 3-18:0), lipid particle, EC 3.1.1.-, 3.1.1.3
   triglyceride (1-18:1, 2-16:1, 3-18:0) + H2O -> H+ + stearate + diglyceride (1-18:1, 2-16:1)  (lipid particle)
   Genes: LDH1 or TGL4 or TGL3 or TGL5
   Evidence: PMID 22345606

262. diacylglycerol acyltransferase (1-18:1, 2-16:1, 3-18:1), lipid particle, EC 2.3.1.20, 2.3.1.22
   oleoyl-CoA + diglyceride (1-18:1, 2-16:1) -> CoA + triglyceride (1-18:1, 2-16:1, 3-18:1)  (lipid particle)
   Genes: DGA1
   Evidence: PMID 22345606

263. TAG lipase (1-18:1, 2-16:1, 3-18:1), lipid particle, EC 3.1.1.-, 3.1.1.3
   triglyceride (1-18:1, 2-16:1, 3-18:1) + H2O -> H+ + oleate + diglyceride (1-18:1, 2-16:1)  (lipid particle)
   Genes: LDH1 or TGL4 or TGL3 or TGL5
   Evidence: PMID 22345606

264. diacylglycerol acyltransferase (1-18:1, 2-18:1, 3-16:0), lipid particle, EC 2.3.1.20, 2.3.1.22
   palmitoyl-CoA + diglyceride (1-18:1, 2-18:1) -> CoA + triglyceride (1-18:1, 2-18:1, 3-16:0)  (lipid particle)
   Genes: DGA1
   Evidence: PMID 22345606

265. TAG lipase (1-18:1, 2-18:1, 3-16:0), lipid particle, EC 3.1.1.-, 3.1.1.3
   triglyceride (1-18:1, 2-18:1, 3-16:0) + H2O -> H+ + palmitate + diglyceride (1-18:1, 2-18:1)  (lipid particle)
   Genes: LDH1 or TGL4 or TGL3 or TGL5
   Evidence: PMID 22345606

266. diacylglycerol acyltransferase (1-18:1, 2-18:1, 3-16:1), lipid particle, EC 2.3.1.20, 2.3.1.22
   palmitoleoyl-CoA(4-) + diglyceride (1-18:1, 2-18:1) -> CoA + triglyceride (1-18:1, 2-18:1, 3-16:1)  (lipid particle)
   Genes: DGA1
   Evidence: PMID 22345606

267. TAG lipase (1-18:1, 2-18:1, 3-16:1), lipid particle, EC 3.1.1.-, 3.1.1.3
   triglyceride (1-18:1, 2-18:1, 3-16:1) + H2O -> H+ + palmitoleate + diglyceride (1-18:1, 2-18:1)  (lipid particle)
   Genes: LDH1 or TGL4 or TGL3 or TGL5
   Evidence: PMID 22345606

268. diacylglycerol acyltransferase (1-18:1, 2-18:1, 3-18:0), lipid particle, EC 2.3.1.20, 2.3.1.22
   stearoyl-CoA + diglyceride (1-18:1, 2-18:1) -> CoA + triglyceride (1-18:1, 2-18:1, 3-18:0)  (lipid particle)
   Genes: DGA1
   Evidence: PMID 22345606

269. TAG lipase (1-18:1, 2-18:1, 3-18:0), lipid particle, EC 3.1.1.-, 3.1.1.3
   triglyceride (1-18:1, 2-18:1, 3-18:0) + H2O -> H+ + stearate + diglyceride (1-18:1, 2-18:1)  (lipid particle)
   Genes: LDH1 or TGL4 or TGL3 or TGL5
   Evidence: PMID 22345606

270. diacylglycerol acyltransferase (1-18:1, 2-18:1, 3-18:1), lipid particle, EC 2.3.1.20, 2.3.1.22
   oleoyl-CoA + diglyceride (1-18:1, 2-18:1) -> CoA + triglyceride (1-18:1, 2-18:1, 3-18:1)  (lipid particle)
   Genes: DGA1
   Evidence: PMID 22345606

271. TAG lipase (1-18:1, 2-18:1, 3-18:1), lipid particle, EC 3.1.1.-, 3.1.1.3
   triglyceride (1-18:1, 2-18:1, 3-18:1) + H2O -> H+ + oleate + diglyceride (1-18:1, 2-18:1)  (lipid particle)
   Genes: LDH1 or TGL4 or TGL3 or TGL5
   Evidence: PMID 22345606

Subsystem: Glycerolipid metabolism